Path2Models BMID000000141830: Cysteine and methionine metabolism
Organism: Rickettsia japonica (strain ATCC VR-1363 / YH)
9 reactions and 9 genes.
The model assigns no subsystems; reactions are grouped by the KEGG pathway of their KEGG reaction, so a group may be only a fragment of its pathway. Arrows are two-way because the pipeline did not curate directions.

reaction | equation | compartment | EC | gene rule | PMID
MNXR861_i: ATP:L-aspartate 4-phosphotransferase | ATP + L-aspartate(1-) <=> 4-phosphonato-L-aspartic acid(2-) + ADP | intracellular | 2.7.2.4 | RJP_RS05955 [RJP_0858] or MetaCyc_GJUC_858_MONOMER | -
MNXR832_i: L-Aspartate-4-semialdehyde:NADP+ oxidoreductase (phosphorylating) | H(+) + 4-phosphonato-L-aspartic acid(2-) + NADPH <=> L-aspartate 4-semialdehyde + NADP(+) + phosphate | intracellular | 1.2.1.11 | asd [RJP_0339] or MetaCyc_GJUC_339_MONOMER | -
MNXR3045_i: L-homoserine:NADP+ oxidoreductase | H(+) + L-aspartate 4-semialdehyde + NADPH <=> L-homoserine zwitterion + NADP(+) | intracellular | 1.1.1.3 | MetaCyc_GJUC_858_MONOMER | -
MNXR31786_i: L-cysteate:2-oxoglutarate aminotransferase | 2-oxoglutarate + L-cysteate(1-) <=> 3-sulfonatopyruvate(2-) + L-glutamate | intracellular | 2.6.1.1 | RJP_RS00675 [RJP_0091] or MetaCyc_GJUC_91_MONOMER | -
MNXR54915_i: 3-sulfino-L-alanine:2-oxoglutarate aminotransferase | 2-oxoglutarate + 3-sulfino-L-alanine <=> 3-sulfinyl-pyruvate + L-glutamate | intracellular | 2.6.1.-, 2.6.1.1 | RJP_RS00675 [RJP_0091] | -
MNXR30967_i: L-Cysteine:2-oxoglutarate aminotransferase | 2-oxoglutarate + L-cysteine zwitterion <=> 3-mercaptopyruvate + L-glutamate | intracellular | 2.6.1.1, 2.6.1.3 | RJP_RS00675 [RJP_0091] | -
MNXR1357_i: L-cysteine:2-oxoglutarate aminotransferase | 2-oxoglutarate + L-cysteine zwitterion <=> 3-mercaptopyruvate + glutamate(1-) | intracellular | 2.6.1.1 | RJP_RS00675 [RJP_0091] | -
MNXR7341_i: N-Formyl-L-methionine amidohydrolase | H2O + N-formyl-L-methioninate <=> formate + L-methionine zwitterion | intracellular | 3.5.1.31 | MetaCyc_GJUC_52_MONOMER or MetaCyc_GJUC_216_MONOMER or MetaCyc_GJUC_515_MONOMER | -
MNXR3495_i: 5-Methyltetrahydrofolate:L-homocysteine S-methyltransferase | L-methionine zwitterion + (6S)-5,6,7,8-tetrahydrofolate <=> homocysteine zwitterion + 5-methyltetrahydrofolate(2-) | intracellular | 2.1.1.13, 2.1.1.14 | - | -